Reactions with no subsystem in Streptococcus pyogenes Alab49
Subsystem of 487215.4 (emmamglass/PATHGENN), a genome-scale metabolic model of Streptococcus pyogenes Alab49. It holds 39 reactions and 76 genes.
Gene identifiers with a prefix, such as kst:KSMBR1_2007, appear to be sequence matches in KEGG and can belong to other species.

reaction | equation | compartment | EC | gene rule | PMID
rxn32810_c: 3'(2'),5'-BISPHOSPHATE-NUCLEOTIDASE-RXN | H2O + Adenosine 3-5-bisphosphate => Phosphate + AMP | cytosol | 3.1.3.7 | kst:KSMBR1_2007 or roc:HF520_08895 or dal:Dalk_2742 or stx:MGAS1882_0570 | -
rxn06522_c: Monocarboxylic acid amide amidohydrolase | Monocarboxylic acid amide + H2O <=> Carboxylic acid + NH3 | cytosol | 3.5.1.4 | lagg:B0E33_10030 or stz:SPYALAB49_000732 or stz:SPYALAB49_001682 or vei:Veis_0353 | -
rxn26310_c: Pled | 2 GTP <=> 2 PPi + cdiGMP + 2 H+ | cytosol | 2.7.7.65 | chit:FW415_19480 or asoc:CB4_03438 or nam:NAMH_1049 or mac:MA_2445 or pfac:PFJ30894_00939 | -
rxn04051_c: precorrin-6Y C5,15-methyltransferase (decarboxylating) | 2 S-Adenosyl-L-methionine + Cobalt-precorrin 6B <=> Cobalt-precorrin 8 + CO2 + 2 S-Adenosyl-homocysteine + H+ | cytosol | 2.1.1.132 | mvu:Metvu_1478 or ful:C4N20_15065 or eav:EH197_13965 or mfe:Mefer_0878 | -
rxn03372_c: ATP:adenylylsulfate 3'-phosphotransferase | Adenylylselenate + ATP <=> 3'-Phosphoadenylylselenate + ADP + H+ | cytosol | 2.7.1.25 | bvl:BF3285c1_0489 or fer:FNB15_04195 or gur:Gura_3828 or rpe:RPE_1761 | -
rxn01684_c: Purine-Nucleoside:Phosphate Ribosyltransferase | Purine + Ribose 1-phosphate => Nebularine + Phosphate | cytosol | 2.4.2.1 | stz:SPYALAB49_000724 or stz:SPYALAB49_000726 | -
rxn16221_c: CTP:tRNA cytidylyltransferase | CTP + tRNA with a 3' cytidine <=> tRNA with a 3' CC + PPi + H+ | cytosol | 2.7.7.72 | spg:SpyM3_0587 or cni:Calni_0967 or jpo:G7058_11125 or asac:ATHSA_1830 | -
rxn16223_c: ATP:tRNA adenylyltransferase | tRNA with a 3' CC + ATP <=> tRNA with a 3' CCA end + PPi + H+ | cytosol | 2.7.7.72 | spg:SpyM3_0587 or cni:Calni_0967 or jpo:G7058_11125 or asac:ATHSA_1830 | -
rxn02875_c: N-Acetylmuramoyl-Ala amidohydrolase | N-Acetylmuramoyl-Ala + H2O <=> N-Acetyl-D-muramoate + L-Alanine | cytosol | 3.5.1.28 | ciu:G4D55_17695 or aur:HMPREF9243_1865 or strn:SNAG_0077 or aoe:Clos_2439 or ssr:SALIVB_1124 or cdj:BFC22_03470 or bsca:BBSC_0437 | -
rxn03282_c: rxn03282 | 5beta-Cholestane-3alpha,7alpha,26-triol + NAD <=> 3alpha,7alpha-Dihydroxy-5beta-cholestan-26-al + NADH + H+ | cytosol | 1.1.1.1 | std:SPPN_10495 | -
rxn31394_c: Udp Glucose Nad 6 Oxidoreductase | H2O + NAD + UDP-glucose => UDPglucuronate + NADH + 4 H+ | cytosol | - | stz:SPYALAB49_000489 or sst:SSUST3_0748 or spg:SpyM3_1852 | -
rxn15078_c: 6-Phospho-Beta-D-Glucosyl-(1->4)-D-Glucose 6-Phosphoglucohydrolase | cellobiose 6-phoshate + H2O <=> beta-D-Glucose + beta-D-Glucose 6-phosphate | cytosol | 3.2.1.86 | stz:SPYALAB49_001076 or stz:SPYALAB49_001291 or spj:MGAS2096_Spy0489 | -
rxn06485_c: tRNA-guanine:queuine tRNA-ribosyltransferase | Base Q + tRNA guanine <=> tRNA queuine + Guanine | cytosol | 2.4.2.29 | psf:PSE_3210 or stz:SPYALAB49_000212 | -
rxn31408_c: Hydrogen Sulfide Nadp Oxidoreductase | 3 H2O + NADP + H2S <=> NADPH + 5 H+ + Sulfite | cytosol | - | rpc:RPC_0660 or ble:BleG1_0799 | -
rxn33241_c: O3-Acetyl-L-serine acetate-lyase (adding hydrogen sulfide) | H2S2O3 + O-Acetyl-L-serine + trdrd <=> Acetate + Sulfite + L-Cysteine + trdox + H+ | cytosol | 2.5.1.47, 2.5.1.49 | spg:SpyM3_1363 or mbry:B1812_01580 | -
rxn06694_c: Acetate:citrate-(pro-3S)-lyase(thiol-form) ligase (AMP-forming) | Citrate (pro-3S)-lyase (thiol form) + ATP + Acetate <=> Citrate (pro-3S)-lyase (acetyl form) + PPi + AMP + H+ | cytosol | 6.2.1.22 | stz:SPYALAB49_000901 | -
rxn00265_c: Citrate Oxaloacetate-Lyase (Forming Acetate From The Pro-S Carboxymethyl Group Of Citrate) | Citrate <=> Acetate + Oxaloacetate | cytosol | 4.1.3.6 | spi:MGAS10750_Spy1055 or stz:SPYALAB49_000898 or spg:SpyM3_0833 | -
rxn06648_c: 2'-Deoxyribonucleoside Triphosphate:Oxydized-Thioredoxin 2'-Oxidoreductase | 2'-Deoxyribonucleoside triphosphate + H2O + trdox <=> Ribonucleoside triphosphate + trdrd | cytosol | 1.17.4.2 | cace:CACET_c36640 | -
rxn16520_c: UDP-N-acetyl-D-glucosamine:protein-O-beta-N-acetyl-D-glucosaminyl transferase | [Protein]-L-serine + UDP-N-acetylglucosamine <=> [Protein]-3-O-(N-acetyl-D-glucosaminyl)-L-serine + UDP | cytosol | 2.4.1.255 | boh:AKI39_10420 | -
rxn06869_c: Udp-Glucose:1,2-Diacyl-3-O-(Alpha-D-Glucopyranosyl)-Sn-Glycerol (1->2) Glucosyltransferase | 1,2-Diacyl-3-O-(alpha-D-glucopyranosyl)-sn-glycerol + UDP-glucose <=> Glcalpha1->2Glcalpha1->3acyl2Gro + UDP | cytosol | 2.4.1.208 | abae:CL176_09770 or stz:SPYALAB49_000466 | -
rxn32425_c: Cyanoglycoside glucohydrolase | Cyanoglycoside + H2O <=> Cyanohydrin + D-Glucose | cytosol | 3.2.1.21 | noa:BKM31_32915 | -
rxn29965_c: B-Galactosidase | D-Glucose + Galactose => LACT + H2O | cytosol | 3.2.1.108, 3.2.1.23 | stg:MGAS15252_1189 or spg:SpyM3_1285 | -
rxn33497_c: Fructokinase | ATP + D-Fructose <=> ADP + H+ + D-fructose-6-phosphate | cytosol | 2.7.1.1, 2.7.1.4 | stz:SPYALAB49_001530 | -
rxn38078_c: Dihydrolipoamide Dehydrogenase | Dihydrolipoamide + NAD <=> NADH + H+ + Lipoamide | cytosol | 1.8.1.4 | stz:SPYALAB49_000781 | -
rxn38276_c: PYRUVATEDECARB-RXN | Lipoamide + Pyruvate + H+ => S-Acetyldihydrolipoamide + CO2 | cytosol | 1.2.4.1 | spz:M5005_Spy0752 or spm:spyM18_1009 | -
rxn30541_c: 3-Methyl-2-Oxobutanoate:Lipoamide Oxidoreductase(Decarboxylating And Acceptor-2-Methylpropanoylating) | 3-Methyl-2-oxobutanoate + H+ + Lipoamide => S-(2-Methylpropionyl)-dihydrolipoamide + CO2 | cytosol | 1.2.4.4 | phm:PSMK_10410 | -
rxn31250_c: 2-oxoisovalerate dehydrogenase, putative / 3-methyl-2-oxobutanoate dehydrogenase, putative / branched-chain alpha-keto acid dehydrogenase E1 alpha subunit, putative | 2-Oxo-3-methylvalerate + H+ + Lipoamide <=> S-(2-Methylbutanoyl)-dihydrolipoamide + CO2 | cytosol | 1.2.4.4 | phm:PSMK_10410 | -
rxn31437_c: Nicotinate Nucleotide Pyrophosphate Phosphoribosyltransferase Carboxylating | 3 Quinolinate + H+ + 5 PRPP => 13 CO + 6 PPi + 3 Nicotinate ribonucleotide | cytosol | - | spz:M5005_Spy0170 | -
rxn15833_c: 2-dehydro-L-idonate:NADP+ 5-oxidoreductase | 2-Dehydro-D-galactonate + NADP <=> 2,5-diketo-D-gluconate + NADPH + H+ | cytosol | 1.1.1.274 | phh:AFB00_14495 | -
rxn14132_c: [enzyme]-S-sulfanylcysteine:tRNA-uridine sulfurtransferase(ATP-hydrolysing) | tRNA uridine + C15812 + ATP <=> tRNA containing s2U + C15811 + PPi + AMP | cytosol | 2.8.1.4 | stz:SPYALAB49_001842 | -
rxn15882_c: ATP:N-acetyl-D-glucosamine 1-phosphotransferase | ATP + N-Acetyl-beta-D-glucosamine <=> 2-acetamido-2-deoxy-1-O-phosphonato-alpha-D-glucopyranose + ADP + H+ | cytosol | 2.7.1.162 | sgn:SGRA_0649 or cgrn:4412665_01849 | -
rxn11663_c: 4-(phosphonooxy)threonine:NAD oxidoreductase | NAD + 4-(Phosphonooxy)-threonine => NADH + CO2 + 3-Amino-2-oxopropyl phosphate | cytosol | 1.1.1.262 | rhj:HZY79_12550 | -
rxn34789_c: glutathione-disulfide reductase | NADH + H+ + Oxidized glutathione <=> NAD + 2 GSH | cytosol | 1.8.1.7 | stz:SPYALAB49_000656 | -
rxn03264_c: Atp:L-Selenomethione S-Adenosyltransferase | H2O + ATP + Selenomethionine <=> Se-Adenosylselenomethionine + Phosphate + PPi + H+ | cytosol | 2.5.1.6 | spm:spyM18_1372 or spy:SPy_0538 | -
rxn34191_c: Acylphosphatase | H2O + 1,3-Bisphospho-D-glycerate => Phosphate + H+ + 3-Phosphoglycerate | cytosol | 3.6.1.7 | stz:SPYALAB49_000327 | -
biomass_GmPos: Biomass Reaction | 0.4 Protein biosynthesis + 0.15 RNA transcription + 0.05 DNA replication + 0.05 Lipid + 0.2 Cell Wall polymer + 0.2 Cofactor Pool + 20 H2O + 20 ATP => Biomass + 20 ADP + 20 Phosphate | cytosol | - | - | -
rxn06418_c: Hydrogen selenide:NADP+ oxidoreductase | 3 H2O + 3 NADPH + Selenide => 3 NADP + 10 H+ + Selenite | cytosol | 1.8.1.2 | - | -
rxn34705_c: Acetyl-Coa Carboxylase (Biotin-Dependent) | Carboxybiotin-carboxyl-carrier protein + Acetyl-CoA <=> Holo-[carboxylase] + Malonyl-CoA | cytosol | 6.4.1.2 | spg:SpyM3_1518 or spj:MGAS2096_Spy1511 | -
rxn34708_c: biotin carboxylase | ATP + H2CO3 + Holo-[carboxylase] <=> ADP + Phosphate + H+ + Carboxybiotin-carboxyl-carrier protein | cytosol | 6.3.4.14 | spg:SpyM3_1519 | -

Genes: kst:KSMBR1_2007, roc:HF520_08895, dal:Dalk_2742, stx:MGAS1882_0570, lagg:B0E33_10030, stz:SPYALAB49_000732, stz:SPYALAB49_001682, vei:Veis_0353, chit:FW415_19480, asoc:CB4_03438, nam:NAMH_1049, mac:MA_2445, pfac:PFJ30894_00939, mvu:Metvu_1478, ful:C4N20_15065, eav:EH197_13965, mfe:Mefer_0878, spg:SpyM3_1363, mbry:B1812_01580, bvl:BF3285c1_0489, fer:FNB15_04195, gur:Gura_3828, rpe:RPE_1761, stz:SPYALAB49_000724, stz:SPYALAB49_000726, spg:SpyM3_0587, cni:Calni_0967, jpo:G7058_11125, asac:ATHSA_1830, spz:M5005_Spy0752, spm:spyM18_1009, ciu:G4D55_17695, aur:HMPREF9243_1865, strn:SNAG_0077, aoe:Clos_2439, ssr:SALIVB_1124, cdj:BFC22_03470, bsca:BBSC_0437, std:SPPN_10495, stz:SPYALAB49_000489, sst:SSUST3_0748, spg:SpyM3_1852, spg:SpyM3_1518, spj:MGAS2096_Spy1511, stg:MGAS15252_1189, spg:SpyM3_1285, stz:SPYALAB49_001076, stz:SPYALAB49_001291, spj:MGAS2096_Spy0489, psf:PSE_3210, stz:SPYALAB49_000212, rpc:RPC_0660, ble:BleG1_0799, boh:AKI39_10420, cace:CACET_c36640, phm:PSMK_10410, abae:CL176_09770, stz:SPYALAB49_000466, noa:BKM31_32915, stz:SPYALAB49_001530, stz:SPYALAB49_000901, stz:SPYALAB49_000781, spz:M5005_Spy0170, phh:AFB00_14495, stz:SPYALAB49_001842, sgn:SGRA_0649, cgrn:4412665_01849, rhj:HZY79_12550, spi:MGAS10750_Spy1055, stz:SPYALAB49_000898, spg:SpyM3_0833, stz:SPYALAB49_000656, spg:SpyM3_1519, spm:spyM18_1372, spy:SPy_0538, stz:SPYALAB49_000327